3,6-anhydro-alpha-L-galactopyranose degradation in an organism or community that the file does not name
Subsystem of SRR22360818_bin.16 (ParkinsonLab/Chicken_microbiome), a genome-scale metabolic model of an organism or community that the file does not name. It holds 6 reactions and 2 genes.

- ATP + 2-keto-3-deoxygluconate → H+ + ADP + 2-Keto-3-deoxy-6-phosphogluconate in the cytosol. ATP:2-dehydro-3-deoxy-D-gluconate 6-phosphotransferase (EC 2.7.1.178, 2.7.1.45), encoded by k141_65589_5307_4333.
- 2-Keto-3-deoxy-6-phosphogluconate ⇌ Pyruvate + Glyceraldehyde3-phosphate in the cytosol. 2-dehydro-3-deoxy-D-gluconate-6-phosphate D-glyceraldehyde-3-phosphate-lyase (EC 4.1.2.55, 4.1.2.14), no gene assigned.
- 2-Dehydro-3-deoxy-D-galactonate 6-phosphate ⇌ Pyruvate + Glyceraldehyde3-phosphate in the cytosol. 2-dehydro-3-deoxy-D-galactonate-6-phosphate D-glyceraldehyde-3-phosphate-lyase (pyruvate-forming) (EC 4.1.2.55, 4.1.2.14), no gene assigned.
- (2R)-2-hydroxy-4-oxopentanedioate ⇌ Glyoxalate + Pyruvate in the cytosol. D-4-Hydroxy-2-oxoglutarate glyoxylate-lyase (EC 4.1.2.55, 4.1.2.14), no gene assigned.
- NAD + 2-keto-3-deoxygluconate ⇌ H+ + NADH + 2,5-Diketo-3-deoxy-D-gluconate in the cytosol. 2-Dehydro-3-deoxy-D-gluconate:NAD+ 5-oxidoreductase (EC 1.1.1.127), encoded by k141_8349_12441_13214.
- ATP + 2-keto-3-deoxygluconate → H+ + ADP + 2-Dehydro-3-deoxy-D-galactonate 6-phosphate in the cytosol. ATP:2-dehydro-3-deoxy-D-gluconate 6-phosphotransferase (EC 2.7.1.178, 2.7.1.45), encoded by k141_65589_5307_4333.

Genes: k141_65589_5307_4333, k141_8349_12441_13214